# Metabolic pathways - Novosphingobium olei (part 2 of 4)
KEGG pathway nol01100
Organism: Novosphingobium olei (Prokaryotes > Bacteria > Alphaproteobacteria > Novosphingobium)
Derived from the reference map by orthology, which does not show that the pathway is active here.
Only part of this genome's gene assignments is listed here.

Pyrimidine deoxyribonucleotide biosynthesis, UDP => dTTP (module M00938, complete in this genome):
Step 3: dUTP <=> dUMP. dUTP + H2O <=> dUMP + Diphosphate (R02100, EC 3.6.1.23). Catalysed by dUTP diphosphatase: dut (NSDW_03600).
Step 4: dUMP <=> dTMP. dUMP + 5,10-Methylenetetrahydrofolate <=> Dihydrofolate + dTMP (R02101, EC 2.1.1.45). Catalysed by thymidylate synthase: thyA (NSDW_12120).
Step 5: dTMP <=> dTDP. ATP + dTMP <=> ADP + dTDP (R02094, EC 2.7.4.9). Catalysed by dTMP kinase: tmk (NSDW_16150).
Step 6: dTDP <=> dTTP. ATP + dTDP <=> ADP + dTTP (R02093, EC 2.7.4.6). Catalysed by nucleoside-diphosphate kinase: ndk.

Ornithine biosynthesis, glutamate => ornithine (module M00028, complete in this genome):
Step 1: L-Glutamate <=> N-Acetyl-L-glutamate. Acetyl-CoA + L-Glutamate <=> CoA + N-Acetyl-L-glutamate (R00259, EC 2.3.1.1). Catalysed by glutamate N-acetyltransferase / amino-acid N-acetyltransferase: argJ (NSDW_11230).
Step 2: N-Acetyl-L-glutamate <=> N-Acetyl-L-glutamate 5-phosphate. ATP + N-Acetyl-L-glutamate <=> ADP + N-Acetyl-L-glutamate 5-phosphate (R02649, EC 2.7.2.8). Catalysed by acetylglutamate kinase: argB (NSDW_00380).
Step 3: N-Acetyl-L-glutamate 5-phosphate <=> N-Acetyl-L-glutamate 5-semialdehyde. N-Acetyl-L-glutamate 5-semialdehyde + Orthophosphate + NADP+ <=> N-Acetyl-L-glutamate 5-phosphate + NADPH + H+ (R03443, EC 1.2.1.38). Catalysed by N-acetyl-gamma-glutamyl-phosphate reductase: argC (NSDW_27510).
Step 4: N-Acetyl-L-glutamate 5-semialdehyde <=> N-Acetylornithine. Reaction R02283.
Step 5: N-Acetylornithine <=> L-Ornithine. N-Acetylornithine + L-Glutamate <=> L-Ornithine + N-Acetyl-L-glutamate (R02282, EC 2.3.1.35). Catalysed by glutamate N-acetyltransferase / amino-acid N-acetyltransferase: argJ.

Glyoxylate cycle (module M00012, complete in this genome):
Step 1: Acetyl-CoA + Oxaloacetate <=> Citrate. Reaction R00351.
Step 2: Citrate <=> cis-Aconitate. Citrate <=> cis-Aconitate + H2O (R01325, EC 4.2.1.3). Catalysed by aconitate hydratase A / 2-methylisocitrate dehydratase: acnA (NSDW_01830).
Step 3: cis-Aconitate <=> Isocitrate. Isocitrate <=> cis-Aconitate + H2O (R01900, EC 4.2.1.3). Catalysed by aconitate hydratase A / 2-methylisocitrate dehydratase: acnA.
Step 4: Isocitrate <=> Glyoxylate. Reaction R00479.
Step 5: Acetyl-CoA + Glyoxylate <=> (S)-Malate. (S)-Malate + CoA <=> Acetyl-CoA + H2O + Glyoxylate (R00472, EC 2.3.3.9). Catalysed by malate synthase: NSDW_31440.
Step 6: (S)-Malate <=> Oxaloacetate. Reaction R00342 (mdh), as in step 7 of module M00011.

Coenzyme A biosynthesis, pantothenate => CoA (module M00120, complete in this genome):
Step 1: Pantothenate <=> D-4'-Phosphopantothenate. Reaction R03018.
Step 2: D-4'-Phosphopantothenate <=> (R)-4'-Phosphopantothenoyl-L-cysteine. CTP + D-4'-Phosphopantothenate + L-Cysteine <=> CMP + Diphosphate + (R)-4'-Phosphopantothenoyl-L-cysteine (R04231, EC 6.3.2.5). Catalysed by phosphopantothenoylcysteine decarboxylase / phosphopantothenate---cysteine ligase: coaBC (NSDW_03610).
Step 3: (R)-4'-Phosphopantothenoyl-L-cysteine <=> Pantetheine 4'-phosphate. (R)-4'-Phosphopantothenoyl-L-cysteine <=> Pantetheine 4'-phosphate + CO2 (R03269, EC 4.1.1.36). Catalysed by phosphopantothenoylcysteine decarboxylase / phosphopantothenate---cysteine ligase: coaBC.
Step 4: Pantetheine 4'-phosphate <=> Dephospho-CoA. ATP + Pantetheine 4'-phosphate <=> Diphosphate + Dephospho-CoA (R03035, EC 2.7.7.3). Catalysed by pantetheine-phosphate adenylyltransferase: coaD (NSDW_19490).
Step 5: Dephospho-CoA <=> CoA. ATP + Dephospho-CoA <=> ADP + CoA (R00130, EC 2.7.1.24). Catalysed by dephospho-CoA kinase: coaE (NSDW_34610).

Leucine biosynthesis, 2-oxoisovalerate => 2-oxoisocaproate (module M00432, complete in this genome):
Step 1: 3-Methyl-2-oxobutanoic acid + Acetyl-CoA <=> alpha-Isopropylmalate. alpha-Isopropylmalate + CoA <=> Acetyl-CoA + 3-Methyl-2-oxobutanoic acid + H2O (R01213, EC 2.3.3.13). Catalysed by 2-isopropylmalate synthase: leuA (NSDW_19650).
Step 2: alpha-Isopropylmalate => (2R,3S)-3-Isopropylmalate. alpha-Isopropylmalate <=> 2-Isopropylmaleate + H2O (R03968, EC 4.2.1.33). Catalysed by 3-isopropylmalate/(R)-2-methylmalate dehydratase large subunit: leuC (NSDW_07840); 3-isopropylmalate/(R)-2-methylmalate dehydratase small subunit: leuD (NSDW_07880). Then: (2R,3S)-3-Isopropylmalate <=> 2-Isopropylmaleate + H2O (R04001, EC 4.2.1.33). Catalysed by 3-isopropylmalate/(R)-2-methylmalate dehydratase large subunit: leuC; 3-isopropylmalate/(R)-2-methylmalate dehydratase small subunit: leuD.
Step 3: (2R,3S)-3-Isopropylmalate <=> 4-Methyl-2-oxopentanoate. (2R,3S)-3-Isopropylmalate + NAD+ <=> (2S)-2-Isopropyl-3-oxosuccinate + NADH + H+ (R04426, EC 1.1.1.85). Catalysed by 3-isopropylmalate dehydrogenase: leuB (NSDW_31110). Then: 4-Methyl-2-oxopentanoate + CO2 <=> (2S)-2-Isopropyl-3-oxosuccinate (R01652). Non-enzymatic.

dTDP-L-Rha biosynthesis, Glc-1P => dTDP-L-Rha (module M00793, complete in this genome):
Step 1: D-Glucose 1-phosphate <=> dTDP-glucose. dTTP + D-Glucose 1-phosphate <=> Diphosphate + dTDP-glucose (R02328, EC 2.7.7.24). Catalysed by glucose-1-phosphate thymidylyltransferase: rfbA (NSDW_29470).
Step 2: dTDP-glucose <=> dTDP-4-oxo-6-deoxy-D-glucose. dTDP-glucose <=> dTDP-4-oxo-6-deoxy-D-glucose + H2O (R06513, EC 4.2.1.46). Catalysed by dTDP-glucose 4,6-dehydratase: rfbB (NSDW_29440).
Step 3: dTDP-4-oxo-6-deoxy-D-glucose <=> dTDP-4-dehydro-beta-L-rhamnose (R06514, EC 5.1.3.13). Catalysed by dTDP-4-dehydrorhamnose 3,5-epimerase: rfbC (NSDW_29460).
Step 4: dTDP-4-dehydro-beta-L-rhamnose <=> dTDP-L-rhamnose. dTDP-L-rhamnose + NADP+ <=> dTDP-4-dehydro-beta-L-rhamnose + NADPH + H+ (R02777, EC 1.1.1.133). Catalysed by dTDP-4-dehydrorhamnose reductase: rfbD (NSDW_29450).

Glycogen biosynthesis, glucose-1P => glycogen/starch (module M00854, complete in this genome):
Step 1: D-Glucose 1-phosphate <=> UDP-glucose. UTP + D-Glucose 1-phosphate <=> Diphosphate + UDP-glucose (R00289, EC 2.7.7.9). Catalysed by UTP--glucose-1-phosphate uridylyltransferase: galU (NSDW_00770).
Step 2: UDP-glucose <=> Amylose. Reaction R00292.
Step 3: From the substrate of step 1: D-Glucose 1-phosphate <=> ADP-glucose. ATP + D-Glucose 1-phosphate <=> Diphosphate + ADP-glucose (R00948, EC 2.7.7.27). Catalysed by glucose-1-phosphate adenylyltransferase: glgC (NSDW_09030).
Step 4: ADP-glucose <=> Amylose. ADP-glucose + Amylose <=> ADP + Amylose (R02421, EC 2.4.1.21). Catalysed by starch synthase: glgA (NSDW_09020).
Step 5: Amylose <=> Starch (R02110, EC 2.4.1.18). Catalysed by 1,4-alpha-glucan branching enzyme: glgB (NSDW_09040).

Lipoic acid biosynthesis, plants and bacteria, octanoyl-ACP => dihydrolipoyl-E2/H (module M00881, complete in this genome):
Step 1: Octanoyl-[acp] <=> [Lipoyl-carrier protein E2]-N6-octanoyl-L-lysine. Octanoyl-[acp] + Lipoyl-carrier protein E2 <=> [Lipoyl-carrier protein E2]-N6-octanoyl-L-lysine + Acyl-carrier protein (R12427, EC 2.3.1.181). Catalysed by lipoyl(octanoyl) transferase: lipB (NSDW_34790).
Step 2: [Lipoyl-carrier protein E2]-N6-octanoyl-L-lysine <=> Enzyme N6-(dihydrolipoyl)lysine. [Lipoyl-carrier protein E2]-N6-octanoyl-L-lysine + [Fe-S] cluster scaffold protein carrying a [4Fe-4S]2+ cluster + 2 S-Adenosyl-L-methionine + 2 Reduced [2Fe-2S] ferredoxin + 8 H+ <=> Enzyme N6-(dihydrolipoyl)lysine + [Fe-S] cluster scaffold protein + 2 Hydrogen sulfide + 4 Fe2+ + 2 L-Methionine + 2 5'-Deoxyadenosine + 2 Oxidized [2Fe-2S] ferredoxin (R12423, EC 2.8.1.8). Catalysed by lipoyl synthase: lipA (NSDW_16330).
Step 3: From the substrate of step 1: Octanoyl-[acp] <=> [Glycine cleavage system H]-N6-octanoyl-L-lysine. Octanoyl-[acp] + Glycine cleavage system H <=> [Glycine cleavage system H]-N6-octanoyl-L-lysine + Acyl-carrier protein (R12428, EC 2.3.1.181). Catalysed by lipoyl(octanoyl) transferase: lipB.
Step 4: [Glycine cleavage system H]-N6-octanoyl-L-lysine <=> Dihydrolipoylprotein. [Glycine cleavage system H]-N6-octanoyl-L-lysine + [Fe-S] cluster scaffold protein carrying a [4Fe-4S]2+ cluster + 2 S-Adenosyl-L-methionine + 2 Reduced [2Fe-2S] ferredoxin + 8 H+ <=> Dihydrolipoylprotein + [Fe-S] cluster scaffold protein + 2 Hydrogen sulfide + 4 Fe2+ + 2 L-Methionine + 2 5'-Deoxyadenosine + 2 Oxidized [2Fe-2S] ferredoxin (R12424, EC 2.8.1.8). Catalysed by lipoyl synthase: lipA.

Adenine ribonucleotide biosynthesis, IMP => ADP,ATP (module M00049, complete in this genome):
Step 1: IMP <=> N6-(1,2-Dicarboxyethyl)-AMP. GTP + IMP + L-Aspartate <=> GDP + Orthophosphate + N6-(1,2-Dicarboxyethyl)-AMP (R01135, EC 6.3.4.4). Catalysed by adenylosuccinate synthase: NSDW_21640.
Step 2: N6-(1,2-Dicarboxyethyl)-AMP <=> AMP. N6-(1,2-Dicarboxyethyl)-AMP <=> Fumarate + AMP (R01083, EC 4.3.2.2). Catalysed by adenylosuccinate lyase: purB.
Step 3: AMP => ADP. Reaction R00127 or R00333.
Step 4: ADP <=> ATP. ATP + NDP <=> ADP + Nucleoside triphosphate (R00331, EC 2.7.4.6). Catalysed by nucleoside-diphosphate kinase: ndk.

Entner-Doudoroff pathway, glucose-6P => glyceraldehyde-3P + pyruvate (module M00008, complete in this genome):
Step 1: beta-D-Glucose 6-phosphate <=> D-Glucono-1,5-lactone 6-phosphate. beta-D-Glucose 6-phosphate + NADP+ <=> D-Glucono-1,5-lactone 6-phosphate + NADPH + H+ (R02736, EC 1.1.1.363, 1.1.1.49). Catalysed by glucose-6-phosphate 1-dehydrogenase: zwf (NSDW_16660).
Step 2: D-Glucono-1,5-lactone 6-phosphate <=> 6-Phospho-D-gluconate. Reaction R02035.
Step 3: 6-Phospho-D-gluconate <=> 2-Dehydro-3-deoxy-6-phospho-D-gluconate. 6-Phospho-D-gluconate <=> 2-Dehydro-3-deoxy-6-phospho-D-gluconate + H2O (R02036, EC 4.2.1.12). Catalysed by phosphogluconate dehydratase: edd (NSDW_16640).
Step 4: 2-Dehydro-3-deoxy-6-phospho-D-gluconate <=> D-Glyceraldehyde 3-phosphate + Pyruvate (R05605, EC 4.1.2.14). Catalysed by 2-dehydro-3-deoxyphosphogluconate aldolase / (4S)-4-hydroxy-2-oxoglutarate aldolase: eda (NSDW_17190).

Assimilatory nitrate reduction, nitrate => ammonia (module M00531, complete in this genome):
Step 1: Nitrate <=> Nitrite. Nitrite + Acceptor + H2O <=> Nitrate + Reduced acceptor (R00798, EC 1.7.99.-). Catalysed by assimilatory nitrate reductase catalytic subunit: NSDW_02830.
Step 2: Nitrite <=> Ammonia. Ammonia + 3 NAD+ + 2 H2O <=> Nitrite + 3 NADH + 3 H+ (R00787, EC 1.7.1.4). Catalysed by nitrite reductase [NAD(P)H] small subunit: nirD (NSDW_02840); nitrite reductase [NAD(P)H] large subunit: nirB (NSDW_02850). Alternatively: Ammonia + 3 NADP+ + 2 H2O <=> Nitrite + 3 NADPH + 3 H+ (R00789, EC 1.7.1.4). Catalysed by nitrite reductase [NAD(P)H] small subunit: nirD; nitrite reductase [NAD(P)H] large subunit: nirB.

Catechol ortho-cleavage, catechol => 3-oxoadipate (module M00568, complete in this genome):
Step 1: Catechol <=> cis,cis-Muconate. Reaction R00817.
Step 2: cis,cis-Muconate <=> (S)-5-Oxo-2,5-dihydrofuran-2-acetate (R06989, EC 5.5.1.1). Catalysed by muconate cycloisomerase: NSDW_23110.
Step 3: (S)-5-Oxo-2,5-dihydrofuran-2-acetate <=> 2-Oxo-2,3-dihydrofuran-5-acetate (R06990, EC 5.3.3.4). Catalysed by muconolactone D-isomerase: catC (NSDW_23120).
Step 4: 2-Oxo-2,3-dihydrofuran-5-acetate <=> 3-Oxoadipate. 2-Oxo-2,3-dihydrofuran-5-acetate + H2O <=> 3-Oxoadipate (R02991, EC 3.1.1.24). Catalysed by 3-oxoadipate enol-lactonase: pcaD (NSDW_23090).

Proline biosynthesis, glutamate => proline (module M00015, complete in this genome):
Step 1: L-Glutamate <=> L-Glutamyl 5-phosphate. ATP + L-Glutamate <=> ADP + L-Glutamyl 5-phosphate (R00239, EC 2.7.2.11). Catalysed by glutamate 5-kinase: proB (NSDW_27190).
Step 2: L-Glutamyl 5-phosphate <=> L-Glutamate 5-semialdehyde. Reaction R03313.
Step 3: L-Glutamate 5-semialdehyde <=> (S)-1-Pyrroline-5-carboxylate. L-Glutamate 5-semialdehyde <=> (S)-1-Pyrroline-5-carboxylate + H2O (R03314). Non-enzymatic.
Step 4: (S)-1-Pyrroline-5-carboxylate <=> L-Proline. L-Proline + NADP+ <=> (S)-1-Pyrroline-5-carboxylate + NADPH + H+ (R01251, EC 1.5.1.2). Catalysed by pyrroline-5-carboxylate reductase: proC (NSDW_27230).

Zeaxanthin biosynthesis, lycopene => beta-carotene => zeaxanthin (module M01045, complete in this genome):
Step 1: Lycopene <=> gamma-Carotene (R05341, EC 5.5.1.19). Catalysed by lycopene beta-cyclase: crtY (NSDW_14990).
Step 2: gamma-Carotene <=> beta-Carotene (R03824, EC 5.5.1.19). Catalysed by lycopene beta-cyclase: crtY.
Step 3: beta-Carotene => beta-Cryptoxanthin. Reaction R07558.
Step 4: beta-Cryptoxanthin => Zeaxanthin. Reaction R07559.

Reductive citrate cycle (Arnon-Buchanan cycle) (module M00173, partly present):
Step 1: Acetyl-CoA <=> Pyruvate. 2 Reduced ferredoxin + Acetyl-CoA + CO2 + 2 H+ <=> 2 Oxidized ferredoxin + Pyruvate + CoA (R01196, EC 1.2.7.11). Catalysed by 2-oxoglutarate/2-oxoacid ferredoxin oxidoreductase subunit alpha: NSDW_14320.
Step 2: Pyruvate <=> Phosphoenolpyruvate. ATP + Pyruvate + Orthophosphate <=> AMP + Phosphoenolpyruvate + Diphosphate (R00206, EC 2.7.9.1). Catalysed by pyruvate, orthophosphate dikinase: ppdK (NSDW_18910).
Step 3: Phosphoenolpyruvate <=> Oxaloacetate. Orthophosphate + Oxaloacetate <=> H2O + Phosphoenolpyruvate + CO2 (R00345, EC 4.1.1.31). Catalysed by phosphoenolpyruvate carboxylase: NSDW_17180.
Step 4: Oxaloacetate <=> (S)-Malate. Reaction R00342 (mdh), as in step 7 of module M00011.
Step 5: (S)-Malate <=> Fumarate. Reaction R01082 (NSDW_35290, fumC), as in step 6 of module M00011.
Step 6: Fumarate <=> Succinate. Reaction R02164 (sdhA, NSDW_20350, sdhC, sdhD), as in step 5 of module M00011.
Step 7: Succinate <=> Succinyl-CoA. Reaction R00405 (sucD, sucC), as in step 4 of module M00011.
Step 8: Succinyl-CoA <=> 2-Oxoglutarate. Reaction R01197 (NSDW_14320), as in the alternative to steps 1-2 of module M00011.
Step 9: 2-Oxoglutarate <=> Isocitrate. Reaction R00267.
Step 10: Isocitrate <=> cis-Aconitate. Reaction R01900 (acnA), as in step 3 of module M00012.
Step 11: cis-Aconitate <=> Citrate. Reaction R01325 (acnA), as in step 2 of module M00012.
Step 12: Citrate <=> (3S)-Citryl-CoA. Reaction R01322.
Step 13: (3S)-Citryl-CoA <=> Oxaloacetate + Acetyl-CoA. Reaction R00354.

Tetrahydrofolate biosynthesis, GTP => THF (module M00126, partly present):
Step 1: GTP <=> Formamidopyrimidine nucleoside triphosphate. GTP + H2O <=> Formamidopyrimidine nucleoside triphosphate (R00428, EC 3.5.4.16). Catalysed by GTP cyclohydrolase IA: folE (NSDW_11050), folE (NSDW_12660).
Step 2: Formamidopyrimidine nucleoside triphosphate <=> 2,5-Diaminopyrimidine nucleoside triphosphate. Formamidopyrimidine nucleoside triphosphate + H2O <=> 2,5-Diaminopyrimidine nucleoside triphosphate + Formate (R05046, EC 3.5.4.16). Catalysed by GTP cyclohydrolase IA: folE.
Step 3: 2,5-Diaminopyrimidine nucleoside triphosphate <=> 2,5-Diamino-6-(5'-triphosphoryl-3',4'-trihydroxy-2'-oxopentyl)-amino-4-oxopyrimidine (R05048, EC 3.5.4.16). Catalysed by GTP cyclohydrolase IA: folE.
Step 4: 2,5-Diamino-6-(5'-triphosphoryl-3',4'-trihydroxy-2'-oxopentyl)-amino-4-oxopyrimidine <=> 7,8-Dihydroneopterin 3'-triphosphate. 7,8-Dihydroneopterin 3'-triphosphate + H2O <=> 2,5-Diamino-6-(5'-triphosphoryl-3',4'-trihydroxy-2'-oxopentyl)-amino-4-oxopyrimidine (R04639, EC 3.5.4.16). Catalysed by GTP cyclohydrolase IA: folE.
Step 5: 7,8-Dihydroneopterin 3'-triphosphate <=> Dihydroneopterin phosphate. Reaction R04638.
Step 6: Dihydroneopterin phosphate <=> 7,8-Dihydroneopterin. Reaction R04621.
Step 7: 7,8-Dihydroneopterin <=> 6-(Hydroxymethyl)-7,8-dihydropterin. 7,8-Dihydroneopterin <=> Glycolaldehyde + 6-(Hydroxymethyl)-7,8-dihydropterin (R03504, EC 4.1.2.25). Catalysed by 7,8-dihydroneopterin aldolase/epimerase/oxygenase: NSDW_26650.
Step 8: 6-(Hydroxymethyl)-7,8-dihydropterin <=> 6-Hydroxymethyl-7,8-dihydropterin diphosphate. ATP + 6-(Hydroxymethyl)-7,8-dihydropterin <=> AMP + 6-Hydroxymethyl-7,8-dihydropterin diphosphate (R03503, EC 2.7.6.3). Catalysed by 2-amino-4-hydroxy-6-hydroxymethyldihydropteridine diphosphokinase: folK (NSDW_02730).
Step 9: From the product of step 7: 6-(Hydroxymethyl)-7,8-dihydropterin <=> Dihydropteroate. 6-(Hydroxymethyl)-7,8-dihydropterin + 4-Aminobenzoate <=> Dihydropteroate + H2O (R03066, EC 2.5.1.15). Catalysed by dihydropteroate synthase: folP (NSDW_13800).
Step 10: From the product of step 8: 6-Hydroxymethyl-7,8-dihydropterin diphosphate <=> Dihydropteroate. 6-Hydroxymethyl-7,8-dihydropterin diphosphate + 4-Aminobenzoate <=> Diphosphate + Dihydropteroate (R03067, EC 2.5.1.15). Catalysed by dihydropteroate synthase: folP.
Step 11: Dihydropteroate <=> Dihydrofolate. ATP + Dihydropteroate + L-Glutamate <=> ADP + Orthophosphate + Dihydrofolate (R02237, EC 6.3.2.12, 6.3.2.17). Catalysed by dihydrofolate synthase / folylpolyglutamate synthase: NSDW_17790.
Step 12: Dihydrofolate <=> Tetrahydrofolate. Reaction R00936 or R00939.

Pentose phosphate pathway (Pentose phosphate cycle) (module M00004, partly present):
Step 1: beta-D-Glucose 6-phosphate <=> D-Glucono-1,5-lactone 6-phosphate. Reaction R02736 (zwf), as in step 1 of module M00008. Alternatively: beta-D-Glucose 6-phosphate + NAD+ <=> D-Glucono-1,5-lactone 6-phosphate + NADH + H+ (R10907, EC 1.1.1.363). Catalysed by glucose-6-phosphate 1-dehydrogenase: zwf.
Step 2: D-Glucono-1,5-lactone 6-phosphate <=> 6-Phospho-D-gluconate. Reaction R02035.
Step 3: 6-Phospho-D-gluconate <=> D-Ribulose 5-phosphate. Reaction R01528 or R10221.
Step 4: D-Ribulose 5-phosphate <=> D-Xylulose 5-phosphate. Reaction R01529 (rpe), as in step 4 of module M00007.
Step 5: From the product of step 3: D-Ribulose 5-phosphate <=> D-Ribose 5-phosphate. Reaction R01056 (rpiB), as in step 5 of module M00007.
Step 6: D-Ribose 5-phosphate + D-Xylulose 5-phosphate <=> Sedoheptulose 7-phosphate + D-Glyceraldehyde 3-phosphate. Reaction R01641 (tkt), as in step 3 of module M00007.
Step 7: Sedoheptulose 7-phosphate + D-Glyceraldehyde 3-phosphate <=> D-Erythrose 4-phosphate + D-Fructose 6-phosphate. Reaction R08575 (fsa), as in step 2 of module M00007.
Step 8: D-Erythrose 4-phosphate + D-Xylulose 5-phosphate <=> D-Fructose 6-phosphate + D-Glyceraldehyde 3-phosphate. Reaction R01067 (tkt), as in step 1 of module M00007.
Step 9: D-Fructose 6-phosphate <=> alpha-D-Glucose 6-phosphate. Reaction R13199 (pgi), as in step 2 of module M00001.
Step 10: alpha-D-Glucose 6-phosphate <=> beta-D-Glucose 6-phosphate (R02739, EC 5.3.1.9). Catalysed by glucose-6-phosphate isomerase: pgi.

Heme biosynthesis, plants and bacteria, glutamate => heme (module M00121, partly present):
Step 1: L-Glutamate <=> L-Glutamyl-tRNA(Glu). tRNA(Glu) + L-Glutamate + ATP <=> L-Glutamyl-tRNA(Glu) + Diphosphate + AMP (R05578, EC 6.1.1.17). Catalysed by glutamyl-tRNA synthetase: gltX (NSDW_03950), gltX (NSDW_17980).
Step 2: L-Glutamyl-tRNA(Glu) <=> (S)-4-Amino-5-oxopentanoate. Reaction R04109.
Step 3: (S)-4-Amino-5-oxopentanoate <=> 5-Aminolevulinate. 5-Aminolevulinate <=> (S)-4-Amino-5-oxopentanoate (R02272, EC 5.4.3.8). Catalysed by glutamate-1-semialdehyde 2,1-aminomutase: NSDW_15130.
Step 4: 5-Aminolevulinate <=> Porphobilinogen. 2 5-Aminolevulinate <=> Porphobilinogen + 2 H2O (R00036, EC 4.2.1.24). Catalysed by porphobilinogen synthase: hemB (NSDW_34420).
Step 5: Porphobilinogen <=> Hydroxymethylbilane. 4 Porphobilinogen + H2O <=> Hydroxymethylbilane + 4 Ammonia (R00084, EC 2.5.1.61). Catalysed by hydroxymethylbilane synthase: hemC (NSDW_21890).
Step 6: Hydroxymethylbilane <=> Uroporphyrinogen III. Reaction R03165.
Step 7: Uroporphyrinogen III <=> Coproporphyrinogen III. Uroporphyrinogen III <=> Coproporphyrinogen III + 4 CO2 (R03197, EC 4.1.1.37). Catalysed by uroporphyrinogen decarboxylase: hemE (NSDW_34650).
Step 8: Coproporphyrinogen III <=> Protoporphyrinogen IX. Coproporphyrinogen III + Oxygen <=> Protoporphyrinogen IX + 2 CO2 + 2 H2O (R03220, EC 1.3.3.3). Catalysed by coproporphyrinogen III oxidase: hemF (NSDW_17020). Alternatively: Coproporphyrinogen III + 2 S-Adenosyl-L-methionine <=> Protoporphyrinogen IX + 2 CO2 + 2 L-Methionine + 2 5'-Deoxyadenosine (R06895, EC 1.3.98.3). Catalysed by oxygen-independent coproporphyrinogen III oxidase: hemN (NSDW_17200).
Step 9: Protoporphyrinogen IX <=> Protoporphyrin. Reaction R03222 or R09489 or R12605.
Step 10: Protoporphyrin <=> Heme. Protoporphyrin + Fe2+ <=> Heme + 2 H+ (R00310, EC 4.98.1.1). Catalysed by protoporphyrin/coproporphyrin ferrochelatase: hemH (NSDW_37180).

Pimeloyl-ACP biosynthesis, BioC-BioH pathway, malonyl-ACP => pimeloyl-ACP (module M00572, partly present):
Step 1: Malonyl-[acyl-carrier protein] <=> Malonyl-[acp] methyl ester. Reaction R09543.
Step 2: Malonyl-[acp] methyl ester <=> 3-Ketoglutaryl-[acp] methyl ester. Malonyl-[acp] methyl ester + Malonyl-[acyl-carrier protein] <=> 3-Ketoglutaryl-[acp] methyl ester + CO2 + Acyl-carrier protein (R10115, EC 2.3.1.179). Catalysed by 3-oxoacyl-[acyl-carrier-protein] synthase II: fabF.
Step 3: 3-Ketoglutaryl-[acp] methyl ester <=> 3-Hydroxyglutaryl-[acp] methyl ester. 3-Ketoglutaryl-[acp] methyl ester + NADPH + H+ <=> 3-Hydroxyglutaryl-[acp] methyl ester + NADP+ (R10116, EC 1.1.1.100). Catalysed by 3-oxoacyl-[acyl-carrier protein] reductase: NSDW_22980.
Step 4: 3-Hydroxyglutaryl-[acp] methyl ester <=> Enoylglutaryl-[acp] methyl ester. 3-Hydroxyglutaryl-[acp] methyl ester <=> Enoylglutaryl-[acp] methyl ester + H2O (R10117, EC 4.2.1.59). Catalysed by 3-hydroxyacyl-[acyl-carrier-protein] dehydratase: fabZ.
Step 5: Enoylglutaryl-[acp] methyl ester <=> Glutaryl-[acp] methyl ester. Enoylglutaryl-[acp] methyl ester + NADPH + H+ <=> Glutaryl-[acp] methyl ester + NADP+ (R10118, EC 1.3.1.10). Catalysed by enoyl-[acyl-carrier protein] reductase I: fabI.
Step 6: Glutaryl-[acp] methyl ester <=> 3-Ketopimeloyl-[acp] methyl ester. Glutaryl-[acp] methyl ester + Malonyl-[acyl-carrier protein] <=> 3-Ketopimeloyl-[acp] methyl ester + CO2 + Acyl-carrier protein (R10119, EC 2.3.1.179). Catalysed by 3-oxoacyl-[acyl-carrier-protein] synthase II: fabF.
Step 7: 3-Ketopimeloyl-[acp] methyl ester <=> 3-Hydroxypimeloyl-[acp] methyl ester. 3-Ketopimeloyl-[acp] methyl ester + NADPH + H+ <=> 3-Hydroxypimeloyl-[acp] methyl ester + NADP+ (R10120, EC 1.1.1.100). Catalysed by 3-oxoacyl-[acyl-carrier protein] reductase: NSDW_22980.
Step 8: 3-Hydroxypimeloyl-[acp] methyl ester <=> Enoylpimeloyl-[acp] methyl ester. 3-Hydroxypimeloyl-[acp] methyl ester <=> Enoylpimeloyl-[acp] methyl ester + H2O (R10121, EC 4.2.1.59). Catalysed by 3-hydroxyacyl-[acyl-carrier-protein] dehydratase: fabZ.
Step 9: Enoylpimeloyl-[acp] methyl ester <=> Pimeloyl-[acyl-carrier protein] methyl ester. Enoylpimeloyl-[acp] methyl ester + NADPH + H+ <=> Pimeloyl-[acyl-carrier protein] methyl ester + NADP+ (R10122, EC 1.3.1.10). Catalysed by enoyl-[acyl-carrier protein] reductase I: fabI.
Step 10: Pimeloyl-[acyl-carrier protein] methyl ester <=> Pimeloyl-[acyl-carrier protein]. Reaction R09725.

Methionine biosynthesis, aspartate => homoserine => methionine (module M00017, partly present):
Step 1: L-Aspartate <=> 4-Phospho-L-aspartate. Reaction R00480 (NSDW_37010), as in step 1 of module M00016.
Step 2: 4-Phospho-L-aspartate <=> L-Aspartate 4-semialdehyde. Reaction R02291.
Step 3: L-Aspartate 4-semialdehyde <=> L-Homoserine. L-Homoserine + NAD+ <=> L-Aspartate 4-semialdehyde + NADH + H+ (R01773, EC 1.1.1.3). Catalysed by homoserine dehydrogenase: NSDW_33930. Alternatively: L-Homoserine + NADP+ <=> L-Aspartate 4-semialdehyde + NADPH + H+ (R01775, EC 1.1.1.3). Catalysed by homoserine dehydrogenase: NSDW_33930.
Step 4: L-Homoserine <=> O-Succinyl-L-homoserine. Succinyl-CoA + L-Homoserine <=> CoA + O-Succinyl-L-homoserine (R01777, EC 2.3.1.46). Catalysed by homoserine O-succinyltransferase/O-acetyltransferase: metA (NSDW_04080).
Step 5: O-Succinyl-L-homoserine <=> L-Cystathionine. Reaction R03260.
Step 6: From the product of step 3: L-Homoserine <=> O-Phospho-L-homoserine. ATP + L-Homoserine <=> ADP + O-Phospho-L-homoserine (R01771, EC 2.7.1.39). Catalysed by homoserine kinase type II: thrB (NSDW_27830).
Step 7: O-Phospho-L-homoserine <=> L-Cystathionine. Reaction R13363.
Step 8: L-Cystathionine <=> L-Homocysteine. L-Cystathionine + H2O <=> L-Homocysteine + Ammonia + Pyruvate (R01286, EC 4.4.1.13). Catalysed by cysteine-S-conjugate beta-lyase: metC (NSDW_27020).
Step 9: L-Homocysteine <=> L-Methionine. 5-Methyltetrahydrofolate + L-Homocysteine <=> Tetrahydrofolate + L-Methionine (R00946, EC 2.1.1.13). Catalysed by 5-methyltetrahydrofolate--homocysteine methyltransferase: metH (NSDW_33460).

C5 isoprenoid biosynthesis, non-mevalonate pathway (module M00096, partly present):
Step 1: D-Glyceraldehyde 3-phosphate + Pyruvate <=> 1-Deoxy-D-xylulose 5-phosphate. Pyruvate + D-Glyceraldehyde 3-phosphate <=> 1-Deoxy-D-xylulose 5-phosphate + CO2 (R05636, EC 2.2.1.7). Catalysed by 1-deoxy-D-xylulose-5-phosphate synthase: dxs (NSDW_35580).
Step 2: 1-Deoxy-D-xylulose 5-phosphate <=> 2-C-Methyl-D-erythritol 4-phosphate. 2-C-Methyl-D-erythritol 4-phosphate + NADP+ <=> 1-Deoxy-D-xylulose 5-phosphate + NADPH + H+ (R05688, EC 1.1.1.267). Catalysed by 1-deoxy-D-xylulose-5-phosphate reductoisomerase: dxr (NSDW_28520).
Step 3: 2-C-Methyl-D-erythritol 4-phosphate <=> 4-(Cytidine 5'-diphospho)-2-C-methyl-D-erythritol. Reaction R05633.
Step 4: 4-(Cytidine 5'-diphospho)-2-C-methyl-D-erythritol <=> 2-Phospho-4-(cytidine 5'-diphospho)-2-C-methyl-D-erythritol. 4-(Cytidine 5'-diphospho)-2-C-methyl-D-erythritol + ATP <=> 2-Phospho-4-(cytidine 5'-diphospho)-2-C-methyl-D-erythritol + ADP (R05634, EC 2.7.1.148). Catalysed by 4-diphosphocytidyl-2-C-methyl-D-erythritol kinase: NSDW_14580.
Step 5: 2-Phospho-4-(cytidine 5'-diphospho)-2-C-methyl-D-erythritol <=> 2-C-Methyl-D-erythritol 2,4-cyclodiphosphate. Reaction R05637.
Step 6: 2-C-Methyl-D-erythritol 2,4-cyclodiphosphate <=> 1-Hydroxy-2-methyl-2-butenyl 4-diphosphate. 2-C-Methyl-D-erythritol 2,4-cyclodiphosphate + 2 Reduced ferredoxin <=> 1-Hydroxy-2-methyl-2-butenyl 4-diphosphate + H2O + 2 Oxidized ferredoxin (R08689, EC 1.17.7.1). Catalysed by (E)-4-hydroxy-3-methylbut-2-enyl-diphosphate synthase: ispG (NSDW_01750). Alternatively: 1-Hydroxy-2-methyl-2-butenyl 4-diphosphate + H2O + Oxidized flavodoxin <=> 2-C-Methyl-D-erythritol 2,4-cyclodiphosphate + Reduced flavodoxin (R10859, EC 1.17.7.3). Catalysed by (E)-4-hydroxy-3-methylbut-2-enyl-diphosphate synthase: ispG.
Step 7: 1-Hydroxy-2-methyl-2-butenyl 4-diphosphate <=> Isopentenyl diphosphate. 1-Hydroxy-2-methyl-2-butenyl 4-diphosphate + 2 Reduced ferredoxin + 2 H+ <=> Isopentenyl diphosphate + 2 Oxidized ferredoxin + H2O (R05884, EC 1.17.7.4). Catalysed by 4-hydroxy-3-methylbut-2-en-1-yl diphosphate reductase: ispH (NSDW_27820).
Step 8: Isopentenyl diphosphate <=> Dimethylallyl diphosphate. Reaction R01123.

PreQ1 biosynthesis, GTP => 7-Aminomethyl-7-deazaguanine (module M00988, partly present):
Step 1: GTP <=> Formamidopyrimidine nucleoside triphosphate. Reaction R00428 (folE), as in step 1 of module M00126.
Step 2: Formamidopyrimidine nucleoside triphosphate <=> 2,5-Diaminopyrimidine nucleoside triphosphate. Reaction R05046 (folE), as in step 2 of module M00126.
Step 3: 2,5-Diaminopyrimidine nucleoside triphosphate <=> 2,5-Diamino-6-(5'-triphosphoryl-3',4'-trihydroxy-2'-oxopentyl)-amino-4-oxopyrimidine. Reaction R05048 (folE), as in step 3 of module M00126.
Step 4: 2,5-Diamino-6-(5'-triphosphoryl-3',4'-trihydroxy-2'-oxopentyl)-amino-4-oxopyrimidine <=> 7,8-Dihydroneopterin 3'-triphosphate. Reaction R04639 (folE), as in step 4 of module M00126.
Step 5: 7,8-Dihydroneopterin 3'-triphosphate <=> 6-Carboxy-5,6,7,8-tetrahydropterin. Reaction R09959.
Step 6: 6-Carboxy-5,6,7,8-tetrahydropterin <=> 7-Carboxy-7-carbaguanine. Reaction R10002.
Step 7: 7-Carboxy-7-carbaguanine <=> 7-Cyano-7-carbaguanine. 2 ATP + Ammonia + 7-Carboxy-7-carbaguanine <=> 2 AMP + 2 Diphosphate + 7-Cyano-7-carbaguanine (R09978, EC 6.3.4.20). Catalysed by 7-cyano-7-deazaguanine synthase: queC (NSDW_01150).
Step 8: 7-Cyano-7-carbaguanine <=> 7-Aminomethyl-7-carbaguanine. 7-Aminomethyl-7-carbaguanine + 2 NADP+ <=> 7-Cyano-7-carbaguanine + 2 NADPH + 2 H+ (R07605, EC 1.7.1.13). Catalysed by 7-cyano-7-deazaguanine reductase: queF (NSDW_26980).

Ubiquinone biosynthesis, prokaryotes, chorismate (+ polyprenyl-PP) => ubiquinol (module M00117, partly present):
Step 1: Chorismate <=> 4-Hydroxybenzoate. Reaction R01302.
Step 2: 4-Hydroxybenzoate + all-trans-Polyprenyl diphosphate <=> 4-Hydroxy-3-polyprenylbenzoate. all-trans-Polyprenyl diphosphate + 4-Hydroxybenzoate <=> 4-Hydroxy-3-polyprenylbenzoate + Diphosphate (R05000, EC 2.5.1.39). Catalysed by 4-hydroxybenzoate polyprenyltransferase: ubiA (NSDW_26390).
Step 3: 4-Hydroxy-3-polyprenylbenzoate <=> 2-Polyprenylphenol. Reaction R04985.
Step 4: 2-Polyprenylphenol <=> 2-Polyprenyl-6-hydroxyphenol. Reaction R08768.
Step 5: 2-Polyprenyl-6-hydroxyphenol <=> 2-Polyprenyl-6-methoxyphenol. 2-Polyprenyl-6-hydroxyphenol + S-Adenosyl-L-methionine <=> 2-Polyprenyl-6-methoxyphenol + S-Adenosyl-L-homocysteine (R08769, EC 2.1.1.222). Catalysed by 2-polyprenyl-6-hydroxyphenyl methylase / 3-demethylubiquinone-9 3-methyltransferase: ubiG (NSDW_37020).
Step 6: 2-Polyprenyl-6-methoxyphenol <=> 2-Methoxy-6-all-trans-polyprenyl-1,4-benzoquinol. Reaction R12658.
Step 7: 2-Methoxy-6-all-trans-polyprenyl-1,4-benzoquinol <=> 5-Methoxy-2-methyl-3-(all-trans-polyprenyl)benzene-1,4-diol. S-Adenosyl-L-methionine + 2-Methoxy-6-all-trans-polyprenyl-1,4-benzoquinol <=> S-Adenosyl-L-homocysteine + 5-Methoxy-2-methyl-3-(all-trans-polyprenyl)benzene-1,4-diol (R09737, EC 2.1.1.201). Catalysed by demethylmenaquinone methyltransferase / 2-methoxy-6-polyprenyl-1,4-benzoquinol methylase: NSDW_03650.
Step 8: 5-Methoxy-2-methyl-3-(all-trans-polyprenyl)benzene-1,4-diol <=> 3-Demethylubiquinol. 5-Methoxy-2-methyl-3-(all-trans-polyprenyl)benzene-1,4-diol + Reduced acceptor + Oxygen <=> 3-Demethylubiquinol + Acceptor + H2O (R12067, EC 1.14.99.60). Catalysed by 3-demethoxyubiquinol 3-hydroxylase: NSDW_06860.
Step 9: 3-Demethylubiquinol <=> Ubiquinol. S-Adenosyl-L-methionine + 3-Demethylubiquinol <=> S-Adenosyl-L-homocysteine + Ubiquinol (R12657, EC 2.1.1.64). Catalysed by 2-polyprenyl-6-hydroxyphenyl methylase / 3-demethylubiquinone-9 3-methyltransferase: ubiG.

Deoxyribonucleotide biosynthesis, ADP/GDP/CDP/UDP => dATP/dGTP/dCTP/dUTP (module M00053, partly present):
Step 1: ADP <=> dADP. Reaction R02017.
Step 2: dADP <=> dATP. ATP + dADP <=> ADP + dATP (R01137, EC 2.7.4.6). Catalysed by nucleoside-diphosphate kinase: ndk.
Step 3: New starting compound: GDP <=> dGDP. Reaction R02019.
Step 4: dGDP <=> dGTP. ATP + dGDP <=> ADP + dGTP (R01857, EC 2.7.4.6). Catalysed by nucleoside-diphosphate kinase: ndk.
Step 5: New starting compound: CDP <=> dCDP. Reaction R02024.
Step 6: dCDP <=> dCTP. ATP + dCDP <=> ADP + dCTP (R02326, EC 2.7.4.6). Catalysed by nucleoside-diphosphate kinase: ndk.
Step 7: New starting compound: UDP <=> dUDP. Reaction R02018.
Step 8: dUDP <=> dUTP. Reaction R02331 (ndk), as in step 2 of module M00938.

Tyrosine degradation, tyrosine => homogentisate (module M00044, partly present):
Step 1: L-Tyrosine <=> 3-(4-Hydroxyphenyl)pyruvate. L-Tyrosine + 2-Oxoglutarate <=> 3-(4-Hydroxyphenyl)pyruvate + L-Glutamate (R00734, EC 2.6.1.1, 2.6.1.57, 2.6.1.9). Catalysed by aspartate aminotransferase: NSDW_33540; histidinol-phosphate aminotransferase: hisC; aromatic-amino-acid transaminase: NSDW_31900.
Step 2: 3-(4-Hydroxyphenyl)pyruvate <=> Homogentisate. 3-(4-Hydroxyphenyl)pyruvate + Oxygen <=> Homogentisate + CO2 (R02521, EC 1.13.11.27). Catalysed by 4-hydroxyphenylpyruvate dioxygenase: hppD (NSDW_14950), hppD (NSDW_23580).
Step 3: Homogentisate <=> 4-Maleylacetoacetate. Reaction R02519.
Step 4: 4-Maleylacetoacetate <=> 4-Fumarylacetoacetate (R03181, EC 5.2.1.2). Catalysed by maleylacetoacetate isomerase: maiA (NSDW_13000), maiA (NSDW_23550).
Step 5: 4-Fumarylacetoacetate <=> Acetoacetate + Fumarate. Acetoacetate + Fumarate <=> 4-Fumarylacetoacetate + H2O (R01364, EC 3.7.1.2). Catalysed by fumarylacetoacetase: fahA (NSDW_23560).

NAD biosynthesis, aspartate => quinolinate => NAD (module M00115, partly present):
Step 1: L-Aspartate <=> Iminoaspartate. L-Aspartate + Oxygen <=> Iminoaspartate + Hydrogen peroxide (R00481, EC 1.4.3.16). Catalysed by L-aspartate oxidase: nadB (NSDW_01680).
Step 2: Iminoaspartate <=> Quinolinate. Quinolinate + 2 H2O + Orthophosphate <=> Iminoaspartate + Glycerone phosphate (R04292, EC 2.5.1.72). Catalysed by quinolinate synthase: nadA (NSDW_34860).
Step 3: Quinolinate <=> Nicotinate D-ribonucleotide. Reaction R03348.
Step 4: Nicotinate D-ribonucleotide <=> Deamino-NAD+. ATP + Nicotinate D-ribonucleotide <=> Diphosphate + Deamino-NAD+ (R03005, EC 2.7.7.18). Catalysed by nicotinate-nucleotide adenylyltransferase: NSDW_06800.
Step 5: Deamino-NAD+ <=> NAD+. ATP + Deamino-NAD+ + Ammonia <=> AMP + Diphosphate + NAD+ (R00189, EC 6.3.1.5). Catalysed by NAD+ synthase: NSDW_03980.

Glycine cleavage system (module M00621, partly present):
Step 1: Glycine + Lipoylprotein <=> [Protein]-S8-aminomethyldihydrolipoyllysine + CO2 (R03425, EC 1.4.4.2). Catalysed by glycine cleavage system P protein (glycine dehydrogenase) subunit 1: gcvPA (NSDW_13910).
Step 2: [Protein]-S8-aminomethyldihydrolipoyllysine + Tetrahydrofolate <=> Dihydrolipoylprotein + 5,10-Methylenetetrahydrofolate + Ammonia (R04125, EC 2.1.2.10). Catalysed by glycine cleavage system T protein (aminomethyltransferase): gcvT (NSDW_13890).
Step 3: Dihydrolipoylprotein <=> Lipoylprotein. Dihydrolipoylprotein + NAD+ <=> Lipoylprotein + NADH + H+ (R03815, EC 1.8.1.4). Catalysed by dihydrolipoyl dehydrogenase: lpdA.
